Cardiolipin Biosynthesis CL(13:0/a-17:0/i-19:0/i-24:0) (PW198598)

Organism: Homo sapiens
Category: Metabolic

Summary:
Cardiolipin (CL) is an important component of the inner mitochondrial membrane where it constitutes about 20% of the total lipid composition. It is essential for the optimal function of numerous enzymes that are involved in mitochondrial energy metabolism (Wikipedia). Cardiolipin biosynthesis occurs mainly in the mitochondria, but there also exists an alternative synthesis route for CDP-diacylglycerol that takes place in the endoplasmic reticulum. This second route may supplement this pathway. All membrane-localized enzymes are coloured dark green in the image. First, dihydroxyacetone phosphate (or glycerone phosphate) from glycolysis is used by the cytosolic enzyme glycerol-3-phosphate dehydrogenase [NAD(+)] to synthesize sn-glycerol 3-phosphate. Second, the mitochondrial outer membrane enzyme glycerol-3-phosphate acyltransferase esterifies an acyl-group to the sn-1 position of sn-glycerol 3-phosphate to form 1-acyl-sn-glycerol 3-phosphate (lysophosphatidic acid or LPA). Third, the enzyme 1-acyl-sn-glycerol-3-phosphate acyltransferase converts LPA into phosphatidic acid (PA or 1,2-diacyl-sn-glycerol 3-phosphate) by esterifying an acyl-group to the sn-2 position of the glycerol backbone. PA is then transferred to the inner mitochondrial membrane to continue cardiolipin synthesis. Fourth, magnesium-dependent phosphatidate cytidylyltransferase catalyzes the conversion of PA into CDP-diacylglycerol. Fifth, CDP-diacylglycerol--glycerol-3-phosphate 3-phosphatidyltransferase synthesizes phosphatidylglycerophosphate (PGP). Sixth, phosphatidylglycerophosphatase and protein-tyrosine phosphatase dephosphorylates PGP to form phosphatidylglycerol (PG). Last, cardiolipin synthase catalyzes the synthesis of cardiolipin by transferring a phosphatidyl group from a second CDP-diacylglycerol to PG. It requires a divalent metal cation cofactor.

Reactions among these elements:
1. Dihydroxyacetone phosphate + NADH => Glycerol 3-phosphate + NAD; catalyst: Glycerol-3-phosphate dehydrogenase [NAD(+)], cytoplasmic (GPD1)

Proteins:
Glycerol-3-phosphate dehydrogenase [NAD(+)], cytoplasmic (GPD1, P21695); 1-Acyl-sn-glycerol-3-phosphate acyltransferase epsilon (AGPAT5, Q9NUQ2); Phosphatidate cytidylyltransferase 2 (CDS2, O95674); CDP-diacylglycerol--glycerol-3-phosphate 3-phosphatidyltransferase, mitochondrial (PGS1, Q32NB8); Phosphatidylglycerophosphatase and protein-tyrosine phosphatase 1 (PTPMT1, Q8WUK0); Cardiolipin synthase (CRLS1, Q9UJA2); Glycerol-3-phosphate acyltransferase

Genes in the diagram:
GPAM

Metabolites:
Anteisoheptadecanoyl-CoA; CDP-DG(i-19:0/i-24:0); Coenzyme A; Cytidine monophosphate; Cytidine triphosphate; Dihydroxyacetone phosphate; Glycerol 3-phosphate; Hydrogen Ion; NAD; NADH; PG(16:0/16:0); Phosphate; Pyrophosphate; Tridecanoyl-CoA; Water

References:
PMID 16678169, PMID 21173190, PMID 22409430, PMID 16460752